Pathway: Microbial metabolism in diverse environments - Oceanobacillus iheyensis (part 2 of 2)
KEGG pathway oih01120
Organism: Oceanobacillus iheyensis (Prokaryotes > Bacteria > Bacilli > Oceanobacillus)
The steps and any description are KEGG's general ones. This genome's genes are matched to them by orthology.

[Further reactions]
- Thiosulfate <=> Tetrathionate. 2 Thiosulfate + Decylubiquinone <=> Tetrathionate + Decylubiquinol (R07177, EC 1.8.5.2). Catalysed by thiosulfate dehydrogenase (quinone) large subunit: OB3081.
- Acetaldehyde <=> Acetate. Acetaldehyde + NAD+ + H2O <=> Acetate + NADH + H+ (R00710, EC 1.2.1.3). Catalysed by aldehyde dehydrogenase (NAD+): OB0222, OB0484, OB1857.
- Acetaldehyde <=> Acetate. Acetaldehyde + NADP+ + H2O <=> Acetate + NADPH + H+ (R00711, EC 1.2.1.-). Catalysed by aldehyde dehydrogenase: OB2534.
- Glycolaldehyde <=> Glycolate. Glycolaldehyde + NAD+ + H2O <=> Glycolate + NADH + H+ (R01333, EC 1.2.1.21). Catalysed by lactaldehyde dehydrogenase / glycolaldehyde dehydrogenase: OB0492.
- Glycolate <=> Glyoxylate. Glycolate + NADP+ <=> Glyoxylate + NADPH + H+ (R00465, EC 1.1.1.79). Catalysed by glyoxylate/hydroxypyruvate/2-ketogluconate reductase: OB2848.
- Glycolate <=> Glyoxylate. Glycolate + Oxygen <=> Glyoxylate + Hydrogen peroxide (R00475, EC 1.1.3.15). Catalysed by glycolate dehydrogenase FAD-linked subunit: OB2831; glycolate dehydrogenase iron-sulfur subunit: OB2832.
- Glycolate <=> Glyoxylate. Glycolate + Acceptor <=> Glyoxylate + Reduced acceptor (R00476, EC 1.1.99.14). Catalysed by glycolate dehydrogenase FAD-linked subunit: OB2831; glycolate dehydrogenase iron-sulfur subunit: OB2832.
- Glycolate <=> Glyoxylate. Glycolate + NAD+ <=> Glyoxylate + NADH + H+ (R00717, EC 1.1.1.26). Catalysed by glyoxylate reductase: OB2357.
- Succinate <=> Succinyl-CoA. Succinyl-CoA + Acetate <=> Acetyl-CoA + Succinate (R10343, EC 2.8.3.18). Catalysed by succinyl-CoA:acetate CoA-transferase: OB3115.
- (S)-Malate <=> Glyoxylate. (S)-Malate + CoA <=> Acetyl-CoA + H2O + Glyoxylate (R00472, EC 2.3.3.9). Catalysed by malate synthase: OB2405.
- Pyruvate <=> Phosphoenolpyruvate. ATP + Pyruvate <=> ADP + Phosphoenolpyruvate (R00200, EC 2.7.1.40). Catalysed by pyruvate kinase: pykA (OB2171).
- Pyruvate <=> Acetyl-CoA. Pyruvate + CoA + NAD+ <=> Acetyl-CoA + CO2 + NADH + H+ (R00209, EC 1.2.1.104). Catalysed by pyruvate dehydrogenase E1 component subunit alpha: pdhA (OB1412); pyruvate dehydrogenase E1 component subunit beta: pdhB (OB1413); dihydrolipoyl dehydrogenase: pdhD (OB1415), OB1867; pyruvate dehydrogenase E2 component (dihydrolipoyllysine-residue acetyltransferase): pdhC (OB1414).
- Succinate semialdehyde <=> Succinate. Succinate semialdehyde + NAD+ + H2O <=> Succinate + NADH + H+ (R00713, EC 1.2.1.16). Catalysed by succinate-semialdehyde dehydrogenase / glutarate-semialdehyde dehydrogenase: OB2247, OB2863.
- Succinate semialdehyde <=> Succinate. Succinate semialdehyde + NADP+ + H2O <=> Succinate + NADPH + H+ (R00714, EC 1.2.1.16, 1.2.1.79). Catalysed by succinate-semialdehyde dehydrogenase / glutarate-semialdehyde dehydrogenase: OB2247, OB2863.
- (S)-3-Hydroxybutanoyl-CoA <=> Acetoacetyl-CoA. (S)-3-Hydroxybutanoyl-CoA + NADP+ <=> Acetoacetyl-CoA + NADPH + H+ (R01976, EC 1.1.1.157). Catalysed by 3-hydroxybutyryl-CoA dehydrogenase: OB3012.
- Adipyl-CoA <=> 5-Carboxy-2-pentenoyl-CoA. Adipyl-CoA + FAD <=> 5-Carboxy-2-pentenoyl-CoA + FADH2 (R06943, EC 1.3.99.-). Catalysed by acyl-CoA dehydrogenase: OB0688.
- L-Glutamate <=> L-Glutamine. 2 L-Glutamate + NADP+ <=> L-Glutamine + 2-Oxoglutarate + NADPH + H+ (R00114, EC 1.4.1.13). Catalysed by glutamate synthase (NADPH) large chain: OB3099; glutamate synthase (NADPH) small chain: OB3098.
- L-Glutamate <=> 2-Oxoglutarate. L-Glutamate + NAD+ + H2O <=> 2-Oxoglutarate + Ammonia + NADH + H+ (R00243, EC 1.4.1.2). Catalysed by glutamate dehydrogenase: gudB (OB1810).
- 2-Oxoglutarate <=> Succinyl-CoA. 2-Oxoglutarate + CoA + NAD+ <=> Succinyl-CoA + CO2 + NADH + H+ (R08549, EC 1.2.1.105). Catalysed by 2-oxoglutarate dehydrogenase E1 component: OB1089; dihydrolipoyl dehydrogenase: pdhD, OB1867; 2-oxoglutarate dehydrogenase E2 component (dihydrolipoamide succinyltransferase): OB1090.
- 4-Aminobutanoate <=> Succinate semialdehyde. 4-Aminobutanoate + 2-Oxoglutarate <=> Succinate semialdehyde + L-Glutamate (R01648, EC 2.6.1.19). Catalysed by 4-aminobutyrate aminotransferase: OB1261.
- L-Glutamyl-tRNA(Glu) <=> (S)-4-Amino-5-oxopentanoate. L-Glutamyl-tRNA(Glu) + NADPH + H+ <=> (S)-4-Amino-5-oxopentanoate + tRNA(Glu) + NADP+ (R04109, EC 1.2.1.70). Catalysed by glutamyl-tRNA reductase: hemA (OB2070).
- (S)-4-Amino-5-oxopentanoate <=> 5-Aminolevulinate. 5-Aminolevulinate <=> (S)-4-Amino-5-oxopentanoate (R02272, EC 5.4.3.8). Catalysed by glutamate-1-semialdehyde 2,1-aminomutase: OB0901, hemL (OB2065).
- 5-Aminolevulinate <=> Porphobilinogen. 2 5-Aminolevulinate <=> Porphobilinogen + 2 H2O (R00036, EC 4.2.1.24). Catalysed by porphobilinogen synthase: hemB (OB2066).
- Porphobilinogen <=> Hydroxymethylbilane. 4 Porphobilinogen + H2O <=> Hydroxymethylbilane + 4 Ammonia (R00084, EC 2.5.1.61). Catalysed by hydroxymethylbilane synthase: hemC (OB2068).
- Hydroxymethylbilane <=> Uroporphyrinogen III. Hydroxymethylbilane <=> Uroporphyrinogen III + H2O (R03165, EC 4.2.1.75). Catalysed by uroporphyrinogen-III synthase: hemD (OB1658), OB2067.
- Uroporphyrinogen III <=> Precorrin 2. 2 S-Adenosyl-L-methionine + Uroporphyrinogen III <=> 2 S-Adenosyl-L-homocysteine + Precorrin 2 (R03194, EC 2.1.1.107). Catalysed by uroporphyrin-III C-methyltransferase: OB1655.
- Isocitrate <=> Glyoxylate. Isocitrate <=> Succinate + Glyoxylate (R00479, EC 4.1.3.1). Catalysed by isocitrate/methylisocitrate lyase: OB2404.
- 3-Phospho-D-glycerate <=> 3-Phosphonooxypyruvate. 3-Phospho-D-glycerate + NAD+ <=> 3-Phosphonooxypyruvate + NADH + H+ (R01513, EC 1.1.1.95). Catalysed by D-3-phosphoglycerate dehydrogenase / 2-oxoglutarate reductase: serA (OB2626).
- Glycerone phosphate <=> Methylglyoxal. Glycerone phosphate <=> Methylglyoxal + Orthophosphate (R01016, EC 4.2.3.3). Catalysed by methylglyoxal synthase: OB1767.
- D-Ribose 5-phosphate <=> 5-Phospho-alpha-D-ribose 1-diphosphate. ATP + D-Ribose 5-phosphate <=> AMP + 5-Phospho-alpha-D-ribose 1-diphosphate (R01049, EC 2.7.6.1). Catalysed by ribose-phosphate pyrophosphokinase: OB0059.
- Glutaryl-CoA <=> Glutaconyl-1-CoA. Glutaryl-CoA + Acceptor <=> Glutaconyl-1-CoA + Reduced acceptor (R05579, EC 1.3.99.32). Catalysed by glutaryl-CoA dehydrogenase (non-decarboxylating): OB0864.
- D-Lysine <=> 6-Amino-2-oxohexanoate. D-Lysine + 2-Oxo acid <=> 6-Amino-2-oxohexanoate + D-Amino acid (R02851, EC 2.6.1.21). Catalysed by D-alanine transaminase: daaA (OB1083).
- L-Serine <=> O-Acetyl-L-serine. L-Serine + Acetyl-CoA <=> O-Acetyl-L-serine + CoA (R00586, EC 2.3.1.30). Catalysed by serine O-acetyltransferase: cysE (OB0098).
- Hydrogen sulfide + O-Acetyl-L-serine <=> Acetate + L-Cysteine. O-Acetyl-L-serine + Hydrogen sulfide <=> L-Cysteine + Acetate (R00897, EC 2.5.1.47). Catalysed by cysteine synthase: OB0084, OB1703.
- L-Serine <=> 5,10-Methylenetetrahydromethanopterin. L-Serine + 5,6,7,8-Tetrahydromethanopterin <=> 5,10-Methylenetetrahydromethanopterin + Glycine + H2O (R09099, EC 2.1.2.1). Catalysed by glycine hydroxymethyltransferase: glyA.
- 2-Phospho-D-glycerate <=> 3-Phospho-D-glycerate (R01518, EC 5.4.2.11, 5.4.2.12). Catalysed by 2,3-bisphosphoglycerate-dependent phosphoglycerate mutase: OB1732; 2,3-bisphosphoglycerate-independent phosphoglycerate mutase: pgm (OB2435).
- alpha-D-Glucose 6-phosphate <=> beta-D-Fructose 6-phosphate (R02740, EC 5.3.1.9). Catalysed by glucose-6-phosphate isomerase: pgi.
- Formate <=> CO2. Formate + NAD+ <=> H+ + CO2 + NADH (R00519, EC 1.17.1.9). Catalysed by formate dehydrogenase: OB0717.
- 2,3-Dihydroxytoluene <=> 2-Hydroxy-6-keto-2,4-heptadienoate. 2,3-Dihydroxytoluene + Oxygen <=> 2-Hydroxy-6-keto-2,4-heptadienoate (R04089, EC 1.13.11.2). Catalysed by catechol 2,3-dioxygenase: OB0442.
- Methylamine <=> N-Methyl-L-glutamate. Methylamine + L-Glutamate <=> Ammonia + N-Methyl-L-glutamate (R01586, EC 2.1.1.21). Catalysed by methylamine---glutamate N-methyltransferase subunit C: OB0697.
- Coenzyme F420 <=> Coenzyme F420-3. ATP + Coenzyme F420 + L-Glutamate <=> ADP + Coenzyme F420-3 + Orthophosphate (R09401, EC 6.3.2.32). Catalysed by gamma-F420-2:alpha-L-glutamate ligase: OB2060.
- D-Gluconic acid <=> 6-Phospho-D-gluconate. ATP + D-Gluconic acid <=> ADP + 6-Phospho-D-gluconate (R01737, EC 2.7.1.12). Catalysed by gluconokinase: gntK (OB3189).
- D-Gluconic acid <=> 2-Keto-D-gluconic acid. D-Gluconic acid + NADP+ <=> 2-Keto-D-gluconic acid + NADPH + H+ (R01739, EC 1.1.1.215). Catalysed by glyoxylate/hydroxypyruvate/2-ketogluconate reductase: OB2848.
- 2-Dehydro-3-deoxy-D-gluconate <=> (4S)-4,6-Dihydroxy-2,5-dioxohexanoate. 2-Dehydro-3-deoxy-D-gluconate + NAD+ <=> (4S)-4,6-Dihydroxy-2,5-dioxohexanoate + NADH + H+ (R01542, EC 1.1.1.127). Catalysed by 2-dehydro-3-deoxy-D-gluconate 5-dehydrogenase: OB2814.
- L-Aspartate 4-semialdehyde <=> (2S,4S)-4-Hydroxy-2,3,4,5-tetrahydrodipicolinate. L-Aspartate 4-semialdehyde + Pyruvate <=> (2S,4S)-4-Hydroxy-2,3,4,5-tetrahydrodipicolinate + H2O (R10147, EC 4.3.3.7). Catalysed by 4-hydroxy-tetrahydrodipicolinate synthase: dapA (OB1708), OB2845, OB2867.
- 3-Hydroxypimeloyl-CoA <=> 3-Oxopimeloyl-CoA. 3-Hydroxypimeloyl-CoA + NAD+ <=> 3-Oxopimeloyl-CoA + NADH + H+ (R05305, EC 1.1.1.35). Catalysed by 3-hydroxyacyl-CoA dehydrogenase: OB2395.
- 3-Oxopimeloyl-CoA <=> Glutaryl-CoA. 3-Oxopimeloyl-CoA + CoA <=> Glutaryl-CoA + Acetyl-CoA (R05586, EC 2.3.1.16). Catalysed by acetyl-CoA acyltransferase: OB2394, OB2672.
- D-Tagaturonate <=> D-Fructuronate (R11624, EC 5.1.2.7). Catalysed by tagaturonate epimerase: OB0366.
- Ammonia <=> L-Glutamine. ATP + L-Glutamate + Ammonia <=> ADP + Orthophosphate + L-Glutamine (R00253, EC 6.3.1.2). Catalysed by glutamine synthetase: glnA (OB1651).
- Allantoate <=> (S)-Ureidoglycine. Allantoate + H2O <=> (S)-Ureidoglycine + Ammonia + CO2 (R02423, EC 3.5.3.9). Catalysed by allantoate deiminase: OB3286, OB3444.
- Acrylic acid <=> Acrylamide. Acrylic acid + Ammonia <=> Acrylamide + H2O (R05551, EC 3.5.1.4). Catalysed by amidase: OB0711.
- 3'-Phosphoadenylyl sulfate <=> Adenylyl sulfate. 3'-Phosphoadenylyl sulfate + H2O <=> Adenylyl sulfate + Orthophosphate (R00508, EC 3.1.3.7). Catalysed by bifunctional oligoribonuclease and PAP phosphatase NrnA: OB2181.
- O-Succinyl-L-homoserine + Hydrogen sulfide <=> L-Homocysteine + Succinate (R01288, EC 2.5.1.48). Catalysed by cystathionine gamma-synthase: OB2949.
- Thiosulfate <=> Sulfite. Thiosulfate + Cyanide ion <=> Sulfite + Thiocyanate (R01931, EC 2.8.1.1). Catalysed by thiosulfate/3-mercaptopyruvate sulfurtransferase: OB0532, OB3193.
- D-Glucose 1-phosphate <=> UDP-glucose. UTP + D-Glucose 1-phosphate <=> Diphosphate + UDP-glucose (R00289, EC 2.7.7.9). Catalysed by UTP--glucose-1-phosphate uridylyltransferase: OB2894, OB2930.
- UDP-glucose <=> UDP-glucuronate. UDP-glucose + H2O + 2 NAD+ <=> UDP-glucuronate + 2 NADH + 2 H+ (R00286, EC 1.1.1.22). Catalysed by UDPglucose 6-dehydrogenase: OB2884, OB2929.
- Ethanol <=> Acetaldehyde. Ethanol + NADP+ <=> Acetaldehyde + NADPH + H+ (R00746, EC 1.1.1.2). Catalysed by alcohol dehydrogenase (NADP+): OB0786.
- Ethanol <=> Acetaldehyde. Ethanol + NAD+ <=> Acetaldehyde + NADH + H+ (R00754, EC 1.1.1.1). Catalysed by alcohol dehydrogenase: OB2801.
- D-Fructose 1-phosphate <=> Glycerone phosphate. D-Fructose 1-phosphate <=> Glycerone phosphate + D-Glyceraldehyde (R02568, EC 4.1.2.13). Catalysed by fructose-bisphosphate aldolase, class I: OB3245; fructose-bisphosphate aldolase, class II: OB3005.
- alpha-D-Glucose <=> beta-D-Glucose (R01602, EC 5.1.3.3). Catalysed by aldose 1-epimerase: OB2208.
- beta-D-Glucose <=> beta-D-Glucose 6-phosphate. ATP + beta-D-Glucose <=> ADP + beta-D-Glucose 6-phosphate (R01600, EC 2.7.1.2). Catalysed by glucokinase: OB1919.
- alpha-D-Glucose <=> alpha-D-Glucose 6-phosphate. ATP + alpha-D-Glucose <=> ADP + alpha-D-Glucose 6-phosphate (R01786, EC 2.7.1.2). Catalysed by glucokinase: OB1919.
- D-Glucose 1-phosphate <=> alpha-D-Glucose 6-phosphate (R00959, EC 5.4.2.2). Catalysed by phosphoglucomutase: OB3037.
- Butanoyl-CoA <=> Crotonoyl-CoA. Butanoyl-CoA + FAD <=> FADH2 + Crotonoyl-CoA (R01175, EC 1.3.8.1). Catalysed by butyryl-CoA dehydrogenase: OB1695, acdA (OB3010).
- Benzoyl phosphate <=> Benzoate. Benzoyl phosphate + H2O <=> Benzoate + Orthophosphate (R01421, EC 3.6.1.7). Catalysed by acylphosphatase: OB3253.
- D-Glucuronate <=> D-Fructuronate (R01482, EC 5.3.1.12). Catalysed by glucuronate isomerase: OB0367.
- L-Homoserine <=> O-Phospho-L-homoserine. ATP + L-Homoserine <=> ADP + O-Phospho-L-homoserine (R01771, EC 2.7.1.39). Catalysed by homoserine kinase: OB0464.
- O-Phospho-L-homoserine <=> L-Threonine. O-Phospho-L-homoserine + H2O <=> L-Threonine + Orthophosphate (R01466, EC 4.2.3.1). Catalysed by threonine synthase: OB0465.
- L-Homoserine <=> L-Aspartate 4-semialdehyde. L-Homoserine + NAD+ <=> L-Aspartate 4-semialdehyde + NADH + H+ (R01773, EC 1.1.1.3). Catalysed by homoserine dehydrogenase: OB0466.
- L-Homoserine <=> L-Aspartate 4-semialdehyde. L-Homoserine + NADP+ <=> L-Aspartate 4-semialdehyde + NADPH + H+ (R01775, EC 1.1.1.3). Catalysed by homoserine dehydrogenase: OB0466.
- L-Homoserine <=> O-Succinyl-L-homoserine. Succinyl-CoA + L-Homoserine <=> CoA + O-Succinyl-L-homoserine (R01777, EC 2.3.1.46). Catalysed by homoserine O-succinyltransferase/O-acetyltransferase: OB0438.
- L-Rhamnose <=> L-Rhamnulose (R02437, EC 5.3.1.14). Catalysed by L-rhamnose isomerase: OB0496.
- L-Rhamnulose <=> L-Rhamnulose 1-phosphate. ATP + L-Rhamnulose <=> ADP + L-Rhamnulose 1-phosphate (R03014, EC 2.7.1.5). Catalysed by rhamnulokinase: OB0495.
- L-Rhamnulose 1-phosphate <=> (S)-Lactaldehyde + Glycerone phosphate. L-Rhamnulose 1-phosphate <=> Glycerone phosphate + (S)-Lactaldehyde (R02263, EC 4.1.2.19). Catalysed by rhamnulose-1-phosphate aldolase: OB0497.
- (S)-Lactaldehyde <=> (S)-Lactate. (S)-Lactaldehyde + NAD+ + H2O <=> (S)-Lactate + NADH + H+ (R01446, EC 1.2.1.22). Catalysed by lactaldehyde dehydrogenase / glycolaldehyde dehydrogenase: OB0492.
- (S)-Lactate <=> Pyruvate. (S)-Lactate + NAD+ <=> Pyruvate + NADH + H+ (R00703, EC 1.1.1.27). Catalysed by L-lactate dehydrogenase: OB3279.
- 4-Hydroxyphenylacetate <=> 3,4-Dihydroxyphenylacetate. 4-Hydroxyphenylacetate + Oxygen + NADH + H+ <=> 3,4-Dihydroxyphenylacetate + NAD+ + H2O (R02698, EC 1.14.14.9). Catalysed by 4-hydroxyphenylacetate 3-monooxygenase: OB2872.
- LL-2,6-Diaminoheptanedioate <=> meso-2,6-Diaminoheptanedioate (R02735, EC 5.1.1.7). Catalysed by diaminopimelate epimerase: dapF (OB2354).
- meso-2,6-Diaminoheptanedioate <=> L-Lysine. meso-2,6-Diaminoheptanedioate <=> L-Lysine + CO2 (R00451, EC 4.1.1.20). Catalysed by diaminopimelate decarboxylase: lysA (OB1833).
- 4-Hydroxy-3-methoxy-benzaldehyde <=> Vanillate. 4-Hydroxy-3-methoxy-benzaldehyde + NAD+ + H2O <=> Vanillate + NADH + H+ (R05699, EC 1.2.1.67). Catalysed by vanillin dehydrogenase: OB2707.
- D-Fructose <=> D-Fructose 1-phosphate. Protein N(pi)-phospho-L-histidine + D-Fructose <=> Protein histidine + D-Fructose 1-phosphate (R03232, EC 2.7.1.202). Catalysed by fructose PTS system EIIA component: fruA (OB0838).
- 3-Hydroxy-3-(4-methylpent-3-en-1-yl)glutaryl-CoA <=> 7-Methyl-3-oxo-6-octenoyl-CoA. 3-Hydroxy-3-(4-methylpent-3-en-1-yl)glutaryl-CoA <=> 7-Methyl-3-oxo-6-octenoyl-CoA + Acetate (R08090, EC 4.1.3.4). Catalysed by hydroxymethylglutaryl-CoA lyase: OB1343, OB3230.
- 7-Methyl-3-oxo-6-octenoyl-CoA <=> 5-Methylhex-4-enoyl-CoA + Acetyl-CoA. 7-Methyl-3-oxo-6-octenoyl-CoA + CoA <=> 5-Methylhex-4-enoyl-CoA + Acetyl-CoA (R08091, EC 2.3.1.16). Catalysed by acetyl-CoA acyltransferase: OB2394, OB2672.
- 5-Methyl-3-oxo-4-hexenoyl-CoA <=> 3-Methylcrotonyl-CoA. 5-Methyl-3-oxo-4-hexenoyl-CoA + CoA <=> 3-Methylcrotonyl-CoA + Acetyl-CoA (R08095, EC 2.3.1.16). Catalysed by acetyl-CoA acyltransferase: OB2394, OB2672.
- 2,3,4,5-Tetrahydrodipicolinate <=> (2S,4S)-4-Hydroxy-2,3,4,5-tetrahydrodipicolinate. 2,3,4,5-Tetrahydrodipicolinate + NAD+ + H2O <=> (2S,4S)-4-Hydroxy-2,3,4,5-tetrahydrodipicolinate + NADH + H+ (R04198, EC 1.17.1.8). Catalysed by 4-hydroxy-tetrahydrodipicolinate reductase: dapB (OB1768).
- 2,3,4,5-Tetrahydrodipicolinate <=> (2S,4S)-4-Hydroxy-2,3,4,5-tetrahydrodipicolinate. 2,3,4,5-Tetrahydrodipicolinate + NADP+ + H2O <=> (2S,4S)-4-Hydroxy-2,3,4,5-tetrahydrodipicolinate + NADPH + H+ (R04199, EC 1.17.1.8). Catalysed by 4-hydroxy-tetrahydrodipicolinate reductase: dapB.
- N-Succinyl-LL-2,6-diaminoheptanedioate <=> N-Succinyl-2-L-amino-6-oxoheptanedioate. N-Succinyl-LL-2,6-diaminoheptanedioate + 2-Oxoglutarate <=> N-Succinyl-2-L-amino-6-oxoheptanedioate + L-Glutamate (R04475, EC 2.6.1.17). Catalysed by acetylornithine/N-succinyldiaminopimelate aminotransferase: argD (OB1078).
- 3-Sulfocatechol <=> 2-Hydroxymuconate. 3-Sulfocatechol + Oxygen + H2O <=> 2-Hydroxymuconate + Sulfite (R07795, EC 1.13.11.2). Catalysed by catechol 2,3-dioxygenase: OB0442.
- Chloroacetaldehyde <=> Chloroacetic acid. Chloroacetaldehyde + NAD+ + H2O <=> Chloroacetic acid + NADH + H+ (R05286, EC 1.2.1.3). Catalysed by aldehyde dehydrogenase (NAD+): OB0222, OB0484, OB1857.
- trans-3-Chloro-2-propene-1-ol <=> trans-3-Chloroallyl aldehyde. trans-3-Chloro-2-propene-1-ol + NAD+ <=> trans-3-Chloroallyl aldehyde + NADH + H+ (R05233, EC 1.1.1.1). Catalysed by alcohol dehydrogenase: OB2801.
- trans-3-Chloroallyl aldehyde <=> trans-3-Chloroacrylic acid. trans-3-Chloroallyl aldehyde + H2O <=> trans-3-Chloroacrylic acid + 2 H+ (R05237, EC 1.2.1.3). Catalysed by aldehyde dehydrogenase (NAD+): OB0222, OB0484, OB1857.
- cis-3-Chloro-2-propene-1-ol <=> cis-3-Chloroallyl aldehyde. cis-3-Chloro-2-propene-1-ol + NAD+ <=> cis-3-Chloroallyl aldehyde + NADH + H+ (R05234, EC 1.1.1.1). Catalysed by alcohol dehydrogenase: OB2801.
- cis-3-Chloroallyl aldehyde <=> cis-3-Chloroacrylic acid. cis-3-Chloroallyl aldehyde + H2O <=> cis-3-Chloroacrylic acid + 2 H+ (R05238, EC 1.2.1.3). Catalysed by aldehyde dehydrogenase (NAD+): OB0222, OB0484, OB1857.
- 3-Vinylcatechol <=> 2-Hydroxy-6-oxoocta-2,4,7-trienoate. 3-Vinylcatechol + Oxygen <=> 2-Hydroxy-6-oxoocta-2,4,7-trienoate (R05404, EC 1.13.11.2). Catalysed by catechol 2,3-dioxygenase: OB0442.
- Benzoylacetyl-CoA <=> Benzoyl-CoA. Benzoylacetyl-CoA + CoA <=> Benzoyl-CoA + Acetyl-CoA (R05506, EC 2.3.1.16). Catalysed by acetyl-CoA acyltransferase: OB2394, OB2672.
- 4-Chlorocatechol <=> 5-Chloro-2-hydroxymuconic semialdehyde. 4-Chlorocatechol + Oxygen <=> 5-Chloro-2-hydroxymuconic semialdehyde (R05406, EC 1.13.11.2). Catalysed by catechol 2,3-dioxygenase: OB0442.
- D-Mannonate <=> 2-Dehydro-3-deoxy-D-gluconate. D-Mannonate <=> 2-Dehydro-3-deoxy-D-gluconate + H2O (R05606, EC 4.2.1.8). Catalysed by mannonate dehydratase: OB3411.
- 1-Hydroxymethylnaphthalene <=> 1-Naphthaldehyde. 1-Hydroxymethylnaphthalene + NAD+ <=> 1-Naphthaldehyde + NADH + H+ (R06917, EC 1.1.1.1). Catalysed by alcohol dehydrogenase: OB2801.
- (2-Naphthyl)methanol <=> 2-Naphthaldehyde. (2-Naphthyl)methanol + NAD+ <=> 2-Naphthaldehyde + NADH + H+ (R06927, EC 1.1.1.1). Catalysed by alcohol dehydrogenase: OB2801.
- 2-Phenylacetamide <=> Phenylacetic acid. 2-Phenylacetamide + H2O <=> Phenylacetic acid + Ammonia (R02540, EC 3.5.1.4). Catalysed by amidase: OB0711.
- 3-Hydroxy-5-oxohexanoate <=> 3-Hydroxy-5-oxohexanoyl-CoA. 3-Hydroxy-5-oxohexanoate + Acetyl-CoA <=> 3-Hydroxy-5-oxohexanoyl-CoA + Acetate (R07832, EC 2.8.3.8). Catalysed by acetate CoA/acetoacetate CoA-transferase alpha subunit: OB2634; acetate CoA/acetoacetate CoA-transferase beta subunit: OB2633.
- Benzamide <=> Benzoate. Benzamide + H2O <=> Benzoate + Ammonia (R05590, EC 3.5.1.4). Catalysed by amidase: OB0711.
- L-Fucose <=> L-Fucono-1,5-lactone. L-Fucose + NAD+ <=> L-Fucono-1,5-lactone + NADH + H+ (R08926, EC 1.1.1.122). Catalysed by D-threo-aldose 1-dehydrogenase: OB0307.
- scyllo-Inositol <=> 2,4,6/3,5-Pentahydroxycyclohexanone. scyllo-Inositol + NADP+ <=> 2,4,6/3,5-Pentahydroxycyclohexanone + NADPH + H+ (R09954, EC 1.1.1.-). Catalysed by scyllo-inositol 2-dehydrogenase (NADP+): OB2696.
- 5-Androstene-3,17-dione <=> Androstenedione (R09955, EC 5.3.3.1). Catalysed by steroid Delta-isomerase: OB0288.
- Methanesulfonic acid <=> Sulfite. Methanesulfonic acid + Reduced FMN + Oxygen <=> FMN + Sulfite + H2O + Formaldehyde (R10206, EC 1.14.14.34, 1.14.14.5). Catalysed by FMN reductase: OB0356, OB3079, OB3146.
- 3,24-Dioxocholest-4-en-26-oyl-CoA <=> 3-Oxochol-4-en-24-oyl-CoA. 3,24-Dioxocholest-4-en-26-oyl-CoA + CoA <=> 3-Oxochol-4-en-24-oyl-CoA + Propanoyl-CoA (R13467, EC 2.3.1.16). Catalysed by acetyl-CoA acyltransferase: OB2394, OB2672.
- 3,22-Dioxochol-4-en-24-oyl-CoA <=> 3-Oxopregnene-20-carboxyl-CoA. 3,22-Dioxochol-4-en-24-oyl-CoA + CoA <=> 3-Oxopregnene-20-carboxyl-CoA + Acetyl-CoA (R13471, EC 2.3.1.16). Catalysed by acetyl-CoA acyltransferase: OB2394, OB2672.
- 3-[(3aS,4S,5R,7aS)-5-Hydroxy-7a-methyl-1-oxooctahydro-1H-inden-4-yl]-3-oxopropanoyl-CoA <=> (3aS,4S,5R,7aS)-5-Hydroxy-7a-methyl-1-oxooctahydro-1H-indene-4-carboxyl-CoA + Acetyl-CoA. 3-[(3aS,4S,5R,7aS)-5-Hydroxy-7a-methyl-1-oxooctahydro-1H-inden-4-yl]-3-oxopropanoyl-CoA + CoA <=> (3aS,4S,5R,7aS)-5-Hydroxy-7a-methyl-1-oxooctahydro-1H-indene-4-carboxyl-CoA + Acetyl-CoA (R13479, EC 2.3.1.16). Catalysed by acetyl-CoA acyltransferase: OB2394, OB2672.
- 9-Carboxy-6-methyl-3,7-dioxononanoyl-CoA <=> 7-Carboxy-4-methyl-5-oxoheptanoyl-CoA. 9-Carboxy-6-methyl-3,7-dioxononanoyl-CoA + CoA <=> 7-Carboxy-4-methyl-5-oxoheptanoyl-CoA + Acetyl-CoA (R13483, EC 2.3.1.16). Catalysed by acetyl-CoA acyltransferase: OB2394, OB2672.

[Other genes on the map]
- OB2813: 5-keto-4-deoxyuronate isomerase [K01815; EC 5.3.1.17]
- OB3078: sulfonate monooxygenase [K17228; EC 1.14.14.35]

[Modules complete in this genome]
- Ectoine biosynthesis, aspartate => ectoine (M00033)
- Formaldehyde assimilation, ribulose monophosphate pathway (M00345)
- Pentose phosphate pathway (Pentose phosphate cycle) (M00004)
- Pentose phosphate pathway, oxidative phase, glucose-6P => ribulose-5P (M00006)
- Pentose phosphate pathway, non-oxidative phase, fructose-6P => ribose-5P (M00007)
- Assimilatory sulfate reduction, sulfate => H2S (M00176)
- Phosphate acetyltransferase-acetate kinase pathway, acetyl-CoA => acetate (M00579)
- Pentose phosphate pathway, archaea, fructose-6P => ribose-5P (M00580)
- Methylcitrate cycle (M00982)

[Related pathways]
- Glycolysis / Gluconeogenesis; Citrate cycle (TCA cycle); Pentose phosphate pathway; Fructose and mannose metabolism; Ascorbate and aldarate metabolism; Purine metabolism; Glycine, serine and threonine metabolism; Lysine biosynthesis; Lysine degradation; Tyrosine metabolism; Phenylalanine metabolism; Benzoate degradation; Phosphonate and phosphinate metabolism; Inositol phosphate metabolism; Pyruvate metabolism; Xylene degradation; Chloroalkane and chloroalkene degradation; Aminobenzoate degradation; Glyoxylate and dicarboxylate metabolism; Styrene degradation; Methane metabolism; Carbon fixation by Calvin cycle; Other carbon fixation pathways; Vitamin B6 metabolism; Nicotinate and nicotinamide metabolism; Pinene, camphor and geraniol degradation; Nitrogen metabolism; Sulfur metabolism
